Organism: Parabacteroides sp. D13
Category: Metabolite Pathway / Metabolic
Propagated by homology from SMP0000926

Summary:
The biosynthesis of phosphoribosyl pyrophosphate begins as a product of the pentose phosphate and D-ribose 5-phosphate interaction. When catalyzed with a phosphopentomutase, the product is a ribose 1-phosphate. Ribose 1-phosphate can interact spontaneously with ATP resulting in a release of hydrogen ion, ADP and a ribose 1,5-biphosphate. Ribose 1,5-biphosphate is then phosphorylated through a ribose 1,5-bisphosphokinase resulting in the release of ADP and phosphoribosyl pyrophosphate. Phosphoribosyl pyrophosphate will then participate in the purine nucleotides de novo biosynthesis pathway. Alternatively pentose phosphate and D-ribose 5-phosphate's interaction can be phosphorylated through an ATP driven ribose-phosphate diphosphokinase resulting in a release of a hydrogen ion, an AMP and a phosphoribosyl pyrophosphate which will again participate in the purine nucleotides de novo biosynthesis pathway.

Pathway: PRPP Biosynthesis (SMP0432171)